One subsystem of SRR9275342.asm1 (Gibbons-Lab/2021_microbiome_course_data), a genome-scale metabolic model of an organism or community that the file does not name: 46 reactions and 23 genes.
The model file names no subsystems; reactions are grouped by the subsystem or pathway that their identifiers have in BiGG, VMH, KEGG or MetaCyc, so a group may be only a fragment of its pathway.

1. D-alanine-D-alanine ligase (reversible), EC 6.3.2.4
   2 D-Alanine + ATP ⇌ ADP + D-Alanyl-D-alanine + H+ + Phosphate  (cytosol)
   Genes: k141_30_190

2. UDP-N-acetylmuramoyl-L-alanyl-D-glutamyl-meso-2,6-diaminopimeloyl-D-alanyl-D-alanine synthetase, EC 6.3.2.10
   D-Alanyl-D-alanine + ATP + UDP-N-acetylmuramoyl-L-alanyl-D-gamma-glutamyl-meso-2,6-diaminopimelate → ADP + H+ + Phosphate + UDP-N-acetylmuramoyl-L-alanyl-D-glutamyl-meso-2,6-diaminopimeloyl-D-alanyl-D-alanine  (cytosol)
   Genes: k141_26_24

3. Phospho-N-acetylmuramoyl-pentapeptide-transferase (meso-2,6-diaminopimelate), EC 2.7.8.13
   Undecaprenyl phosphate + UDP-N-acetylmuramoyl-L-alanyl-D-glutamyl-meso-2,6-diaminopimeloyl-D-alanyl-D-alanine → Undecaprenyl-diphospho-N-acetylmuramoyl-L-alanyl-D-glutamyl-meso-2,6-diaminopimeloyl-D-alanyl-D-alanine + UMP  (cytosol)
   Genes: k141_26_23

4. UDP-N-acetylglucosamine-N-acetylmuramyl-(pentapeptide)pyrophosphoryl-undecaprenol N-acetylglucosamine transferase, EC 2.4.1.227
   UDP-N-acetyl-D-glucosamine + Undecaprenyl-diphospho-N-acetylmuramoyl-L-alanyl-D-glutamyl-meso-2,6-diaminopimeloyl-D-alanyl-D-alanine → H+ + Undecaprenyl-diphospho-N-acetylmuramoyl-(N-acetylglucosamine)-L-ala-D-glu-meso-2,6-diaminopimeloyl-D-ala-D-ala + UDP  (cytosol)
   Genes: k141_26_20

5. Fatty-acid-CoA thioesterase (decanoate), EC 3.1.2.2
   Decanoyl-CoA (n-C10:0CoA) + H2O → CoA + Decanoate (n-C10:0) + H+  (cytosol)
   Genes: k141_30_416

6. Fatty-acid-CoA thioesterase (octanoate)
   H2O + Octanoyl-CoA (n-C8:0CoA) → CoA + H+ + Octanoate (n-C8:0)  (cytosol)
   Genes: k141_30_416

7. Acyl-[acyl-carrier-protein] synthetase  (n-C8:0), EC 6.2.1.
   Acyl carrier protein + ATP + Octanoate (n-C8:0) → AMP + Octanoyl-ACP (n-C8:0ACP) + Diphosphate  (cytosol)
   Genes: k141_33_143

8. Fatty-acyl-ACP hydrolase, EC 3.1.2.21
   H2O + Octanoyl-ACP (n-C8:0ACP) → Acyl carrier protein + H+ + Octanoate (n-C8:0)  (cytosol)

9. Acyl-[acyl-carrier-protein] synthetase  (n-C14:1), EC 6.2.1.20
   Acyl carrier protein + ATP + Tetradecenoate (n-C14:1) → AMP + Diphosphate + Cis-tetradec-7-enoyl-[acyl-carrier protein] (n-C14:1)  (cytosol)
   Genes: k141_33_143

10. Fatty-acyl-ACP hydrolase, EC 3.1.2.14
   H2O + Cis-tetradec-7-enoyl-[acyl-carrier protein] (n-C14:1) → Acyl carrier protein + H+ + Tetradecenoate (n-C14:1)  (cytosol)
   Genes: k141_30_260

11. Acyl-[acyl-carrier-protein] synthetase  (n-C16:1)
   Acyl carrier protein + ATP + Hexadecenoate (n-C16:1) → AMP + Cis-hexadec-9-enoyl-[acyl-carrier protein] (n-C16:1) + Diphosphate  (cytosol)
   Genes: k141_33_143

12. Fatty-acyl-ACP hydrolase, EC 3.1.2.14
   H2O + Cis-hexadec-9-enoyl-[acyl-carrier protein] (n-C16:1) → Acyl carrier protein + H+ + Hexadecenoate (n-C16:1)  (cytosol)
   Genes: k141_30_260

13. Acyl-[acyl-carrier-protein] synthetase  (n-C12:0), EC 6.2.1.
   Acyl carrier protein + ATP + Dodecanoate (n-C12:0) → AMP + Dodecanoyl-ACP (n-C12:0ACP) + Diphosphate  (cytosol)
   Genes: k141_33_143

14. Fatty-acyl-ACP hydrolase, EC 3.1.2.21
   Dodecanoyl-ACP (n-C12:0ACP) + H2O → Acyl carrier protein + Dodecanoate (n-C12:0) + H+  (cytosol)
   Genes: k141_30_260

15. Fatty-acid-CoA ligase (dodecanoate transport via vectoral Co-A coupling)
   ATP [cytosol] + CoA [cytosol] + Dodecanoate (n-C12:0) [periplasm] + H+ [periplasm] → AMP [cytosol] + Dodecanoyl-CoA (n-C12:0CoA) [cytosol] + H+ [cytosol] + Diphosphate [cytosol]
   Genes: k141_30_748 or k141_30_800

16. Fatty-acid-CoA thioesterase (dodecanoate), EC 3.1.2.2
   Dodecanoyl-CoA (n-C12:0CoA) + H2O → CoA + Dodecanoate (n-C12:0) + H+  (cytosol)
   Genes: k141_30_416

17. Fatty-acid-CoA ligase (tetradecanoate transport via vectoral Co-A coupling)
   ATP [cytosol] + CoA [cytosol] + H+ [periplasm] + Tetradecanoate (n-C14:0) [periplasm] → AMP [cytosol] + H+ [cytosol] + Diphosphate [cytosol] + Tetradecanoyl-CoA (n-C14:0CoA) [cytosol]
   Genes: k141_30_748 or k141_30_800

18. Fatty-acid-CoA thioesterase (tetradecanoate), EC 3.1.2.2
   H2O + Tetradecanoyl-CoA (n-C14:0CoA) → CoA + H+ + Tetradecanoate (n-C14:0)  (cytosol)
   Genes: k141_30_416

19. Fatty-acid-CoA ligase (tetradecenoate transport via vectoral Co-A coupling)
   ATP [cytosol] + CoA [cytosol] + H+ [periplasm] + Tetradecenoate (n-C14:1) [periplasm] → AMP [cytosol] + H+ [cytosol] + Diphosphate [cytosol] + Tetradecenoyl-CoA (n-C14:1CoA) [cytosol]
   Genes: k141_30_748 or k141_30_800

20. Fatty-acid-CoA thioesterase (tetradecenoate)
   H2O + Tetradecenoyl-CoA (n-C14:1CoA) → CoA + H+ + Tetradecenoate (n-C14:1)  (cytosol)
   Genes: k141_30_416

21. Fatty-acid-CoA ligase (hexadecanoate transport via vectoral Co-A coupling)
   ATP [cytosol] + CoA [cytosol] + H+ [periplasm] + Hexadecanoate (n-C16:0) [periplasm] → AMP [cytosol] + H+ [cytosol] + Palmitoyl-CoA (n-C16:0CoA) [cytosol] + Diphosphate [cytosol]
   Genes: k141_30_748 or k141_30_800

22. Fatty-acid-CoA thioesterase (hexadecanoate), EC 3.1.2.2, 3.1.2.22
   H2O + Palmitoyl-CoA (n-C16:0CoA) → CoA + H+ + Hexadecanoate (n-C16:0)  (cytosol)
   Genes: k141_30_416

23. Fatty-acid-CoA ligase (hexadecenoate transport via vectoral Co-A coupling)
   ATP [cytosol] + CoA [cytosol] + H+ [periplasm] + Hexadecenoate (n-C16:1) [periplasm] → AMP [cytosol] + H+ [cytosol] + Hexadecenoyl-CoA (n-C16:1CoA) [cytosol] + Diphosphate [cytosol]
   Genes: k141_30_748 or k141_30_800

24. Fatty-acid-CoA thioesterase (hexadecenoate)
   H2O + Hexadecenoyl-CoA (n-C16:1CoA) → CoA + H+ + Hexadecenoate (n-C16:1)  (cytosol)
   Genes: k141_30_416

25. Fatty-acid-CoA ligase (octadecanoate transport via vectoral Co-A coupling)
   ATP [cytosol] + CoA [cytosol] + H+ [periplasm] + Octadecanoate (n-C18:0) [periplasm] → AMP [cytosol] + H+ [cytosol] + Diphosphate [cytosol] + Stearoyl-CoA (n-C18:0CoA) [cytosol]
   Genes: k141_30_748 or k141_30_800

26. Fatty-acid-CoA thioesterase (octadecanoate), EC 3.1.2.2
   H2O + Stearoyl-CoA (n-C18:0CoA) → CoA + H+ + Octadecanoate (n-C18:0)  (cytosol)
   Genes: k141_30_416

27. Fatty-acid-CoA ligase (octadecenoate transport via vectoral Co-A coupling)
   ATP [cytosol] + CoA [cytosol] + H+ [periplasm] + Octadecenoate (n-C18:1) [periplasm] → AMP [cytosol] + H+ [cytosol] + Octadecenoyl-CoA (n-C18:1CoA) [cytosol] + Diphosphate [cytosol]
   Genes: k141_30_748 or k141_30_800

28. Fatty-acid-CoA thioesterase (octadecenoate)
   H2O + Octadecenoyl-CoA (n-C18:1CoA) → CoA + H+ + Octadecenoate (n-C18:1)  (cytosol)
   Genes: k141_30_416

29. Fatty-acid-CoA ligase (hexanoate transport via vectoral Co-A coupling)
   ATP [cytosol] + CoA [cytosol] + H+ [periplasm] + Hexanoate (n-C6:0) [periplasm] → AMP [cytosol] + H+ [cytosol] + Hexanoyl-CoA (n-C6:0CoA) [cytosol] + Diphosphate [cytosol]
   Genes: k141_30_748 or k141_30_800

30. Fatty-acid-CoA thioesterase (hexanoate)
   H2O + Hexanoyl-CoA (n-C6:0CoA) → CoA + H+ + Hexanoate (n-C6:0)  (cytosol)
   Genes: k141_30_416

31. Glucosamine-1-phosphate N-acetyltransferase, EC 2.3.1.157, 2.3.1.4
   Acetyl-CoA + D-Glucosamine 1-phosphate → N-Acetyl-D-glucosamine 1-phosphate + CoA + H+  (cytosol)
   Genes: k141_12_105

32. UDP-N-acetylglucosamine diphosphorylase, EC 2.7.7.23
   N-Acetyl-D-glucosamine 1-phosphate + H+ + UTP → Diphosphate + UDP-N-acetyl-D-glucosamine  (cytosol)
   Genes: k141_12_105

33. UDP-N-acetylglucosamine 1-carboxyvinyltransferase, EC 2.5.1.7
   Phosphoenolpyruvate + UDP-N-acetyl-D-glucosamine → Phosphate + UDP-N-acetyl-3-O-(1-carboxyvinyl)-D-glucosamine  (cytosol)
   Genes: k141_30_187

34. UDP-N-acetylenolpyruvoylglucosamine reductase, EC 1.3.1.98
   H+ + NADPH + UDP-N-acetyl-3-O-(1-carboxyvinyl)-D-glucosamine → NADP+ + UDP-N-acetylmuramate  (cytosol)
   Genes: k141_30_300

35. UDP-N-acetylmuramoyl-L-alanine synthetase, EC 6.3.2.8
   L-Alanine + ATP + UDP-N-acetylmuramate → ADP + H+ + Phosphate + UDP-N-acetylmuramoyl-L-alanine  (cytosol)
   Genes: k141_26_19 or k141_30_125

36. UDP-N-acetylmuramoyl-L-alanyl-D-glutamate synthetase, EC 6.3.2.9
   ATP + D-Glutamate + UDP-N-acetylmuramoyl-L-alanine → ADP + H+ + Phosphate + UDP-N-acetylmuramoyl-L-alanyl-D-glutamate  (cytosol)
   Genes: k141_26_22 or k141_26_5

37. UDP-N-acetylmuramoyl-L-alanyl-D-glutamyl-meso-2,6-diaminopimelate synthetase, EC 6.3.2.13
   Meso-2,6-Diaminoheptanedioate + ATP + UDP-N-acetylmuramoyl-L-alanyl-D-glutamate → ADP + H+ + Phosphate + UDP-N-acetylmuramoyl-L-alanyl-D-gamma-glutamyl-meso-2,6-diaminopimelate  (cytosol)
   Genes: k141_26_22 or k141_26_24 or k141_26_5

38. UTP-glucose-1-phosphate uridylyltransferase (irreversible), EC 2.7.7.64, 2.7.7.9
   D-Glucose 1-phosphate + H+ + UTP → Diphosphate + UDPglucose  (cytosol)
   Genes: k141_12_37

39. Glutamine-fructose-6-phosphate transaminase, EC 2.6.1.16
   D-Fructose 6-phosphate + L-Glutamine → D-Glucosamine 6-phosphate + L-Glutamate  (cytosol)
   Genes: k141_30_482

40. Phosphoglucosamine mutase, EC 5.4.2.10
   D-Glucosamine 1-phosphate ⇌ D-Glucosamine 6-phosphate  (cytosol)
   Genes: k141_5_66

41. Glutamate racemase, EC 5.1.1.3
   D-Glutamate ⇌ L-Glutamate  (cytosol)
   Genes: k141_26_125

42. Mannose-1-phosphate guanylyltransferase (GDP), EC 2.7.7.22
   GDP + H+ + D-Mannose 1-phosphate → GDP-D-mannose + Phosphate  (cytosol)
   Genes: k141_30_740

43. GDP-mannose mannosyl hydrolase
   GDP-D-mannose + H2O → GDP + H+ + D-Mannose  (cytosol)

44. Myo-inositol 1-phosphatase, EC 3.1.3.25
   H2O + 1D-myo-Inositol 1-phosphate → Myo-Inositol + Phosphate  (cytosol)
   Genes: k141_30_555

45. Undecaprenyl-diphosphatase
   H2O + Undecaprenyl diphosphate → H+ + Phosphate + Undecaprenyl phosphate  (cytosol)
   Genes: k141_12_49

46. Undecaprenyl-diphosphatase (periplasm)
   H2O + Undecaprenyl diphosphate → H+ + Phosphate + Undecaprenyl phosphate  (extracellular space)
   Genes: k141_12_49

Genes: k141_33_143, k141_30_190, k141_30_260, k141_30_416, k141_30_748, k141_30_800, k141_12_105, k141_12_37, k141_30_482, k141_26_125, k141_30_740, k141_30_555, k141_26_23, k141_5_66, k141_26_22, k141_26_24, k141_26_5, k141_30_187, k141_26_20, k141_26_19, k141_30_125, k141_30_300, k141_12_49

Subsystem: Cell Envelope Biosynthesis